Lysine biosynthesis in Solanum lycopersicum
Subsystem of Solanum_lycopersicum_SEED_model (dengxiao01/model_contorl), a genome-scale metabolic model of Solanum lycopersicum. It holds 5 reactions and 6 genes.
The model file names no subsystems; reactions are grouped by the subsystem or pathway that their identifiers have in BiGG, VMH, KEGG or MetaCyc, so a group may be only a fragment of its pathway.

reaction | equation | compartment | EC | gene rule | PMID
LL-2,6-Diaminoheptanedioate 2-epimerase | LL-2,6-Diaminopimelate ⇌ meso-2,6-Diaminopimelate | stroma_0 | 5.1.1.7 | Solyc09g005700.2.1 | -
meso 2 6 diaminoheptanedioate carboxy lyase L lysine forming d0 | H+ + meso-2,6-Diaminopimelate → CO2 + L-Lysine | stroma_0 | 4.1.1.20 | Solyc01g109850.2.1 | -
LL-2,6-diaminoheptanedioate:2-oxoglutarate aminotransferase | 2-Oxoglutarate + LL-2,6-Diaminopimelate ⇌ H2O + L-Glutamate + H+ + tetrahydrodipicolinate | stroma_0 | 2.6.1.83 | Solyc06g073280.2.1 or Solyc11g044840.1.1 | -
2,3,4,5-Tetrahydrodipicolinate:NAD+ oxidoreductase | NAD + tetrahydrodipicolinate ⇌ NADH + H+ + Dihydrodipicolinate | stroma_0 | 1.3.1.26 | Solyc03g026210.2.1 or Solyc01g098380.2.1 | -
2,3,4,5-Tetrahydrodipicolinate:NADP+ oxidoreductase | NADP + tetrahydrodipicolinate ⇌ NADPH + H+ + Dihydrodipicolinate | stroma_0 | 1.3.1.26 | Solyc03g026210.2.1 or Solyc01g098380.2.1 | -